ecModel_batch (SysBioChalmers/EnzymeConstrained_humanModels): Fatty acid desaturation (even-chain)
Organism: Homo sapiens
18 reactions and 4 genes.

- H+ [cytosol] + myristoyl-CoA [cytosol] + NADPH [cytosol] + O2 [cytosol] + 0.00079365 prot_O00767 [extracellular] -> (9E)-tetradecenoyl-CoA [cytosol] + 2 H2O [cytosol] + NADP+ [cytosol]. (No1), encoded by SCD.
- H+ [cytosol] + myristoyl-CoA [cytosol] + NADPH [cytosol] + O2 [cytosol] + 0.00079365 prot_O00767 [extracellular] -> (7Z)-tetradecenoyl-CoA [cytosol] + 2 H2O [cytosol] + NADP+ [cytosol]. (No1), encoded by SCD.
- H+ [cytosol] + myristoyl-CoA [cytosol] + NADPH [cytosol] + O2 [cytosol] + 0.00079365 prot_O00767 [extracellular] -> 5-tetradecenoyl-CoA [cytosol] + 2 H2O [cytosol] + NADP+ [cytosol]. (No1), encoded by SCD.
- H+ [cytosol] + NADPH [cytosol] + O2 [cytosol] + palmitoyl-CoA [cytosol] + 0.00079365 prot_O00767 [extracellular] -> 2 H2O [cytosol] + NADP+ [cytosol] + palmitoleoyl-CoA [cytosol]. (No1), encoded by SCD.
- H+ [cytosol] + NADPH [cytosol] + O2 [cytosol] + palmitoyl-CoA [cytosol] + 0.00079365 prot_O00767 [extracellular] -> 7-hexadecenoyl-CoA [cytosol] + 2 H2O [cytosol] + NADP+ [cytosol]. (No1), encoded by SCD.
- H+ [cytosol] + NADPH [cytosol] + O2 [cytosol] + stearoyl-CoA [cytosol] + 0.00079365 prot_O00767 [extracellular] -> (13Z)-octadecenoyl-CoA [cytosol] + 2 H2O [cytosol] + NADP+ [cytosol]. (No1), encoded by SCD.
- H+ [cytosol] + NADPH [cytosol] + O2 [cytosol] + stearoyl-CoA [cytosol] + 0.00079365 prot_O00767 [extracellular] -> cis-vaccenoyl-CoA [cytosol] + 2 H2O [cytosol] + NADP+ [cytosol]. (No1), encoded by SCD.
- H+ [cytosol] + NADPH [cytosol] + O2 [cytosol] + stearoyl-CoA [cytosol] + 0.00079365 prot_O00767 [extracellular] -> 2 H2O [cytosol] + NADP+ [cytosol] + oleoyl-CoA [cytosol]. (No1), encoded by SCD.
- H+ + NADPH + O2 + oleoyl-CoA -> pmet_HMR_2359 in the cytosol. (arm), encoded by FADS2 or FADS1 or FADS3.
- pmet_HMR_2359 [cytosol] + 0.0073409 prot_O95864 [extracellular] -> (6Z,9Z)-octadecadienoyl-CoA [cytosol] + 2 H2O [cytosol] + NADP+ [cytosol]. (No1), encoded by FADS2.
- pmet_HMR_2359 [cytosol] + 0.00079365 prot_O60427 [extracellular] -> (6Z,9Z)-octadecadienoyl-CoA [cytosol] + 2 H2O [cytosol] + NADP+ [cytosol]. (No2), encoded by FADS1.
- pmet_HMR_2359 [cytosol] + 0.00079365 prot_Q9Y5Q0 [extracellular] -> (6Z,9Z)-octadecadienoyl-CoA [cytosol] + 2 H2O [cytosol] + NADP+ [cytosol]. (No3), encoded by FADS3.
- H+ [cytosol] + NADPH [cytosol] + O2 [cytosol] + stearoyl-CoA [cytosol] + 0.00079365 prot_O00767 [extracellular] -> (9E)-octadecenoyl-CoA [cytosol] + 2 H2O [cytosol] + NADP+ [cytosol]. (No1), encoded by SCD.
- H+ [cytosol] + NADPH [cytosol] + O2 [cytosol] + stearoyl-CoA [cytosol] + 0.00079365 prot_O00767 [extracellular] -> (7Z)-octadecenoyl-CoA [cytosol] + 2 H2O [cytosol] + NADP+ [cytosol]. (No1), encoded by SCD.
- (8Z,11Z)-eicosadienoyl-CoA + H+ + NADPH + O2 -> pmet_HMR_2365 in the cytosol. (arm), encoded by FADS2 or FADS1 or FADS3.
- 0.0073409 prot_O95864 [extracellular] + pmet_HMR_2365 [cytosol] -> (5Z,8Z,11Z)-eicosatrienoyl-CoA [cytosol] + 2 H2O [cytosol] + NADP+ [cytosol]. (No1), encoded by FADS2.
- 0.00079365 prot_O60427 [extracellular] + pmet_HMR_2365 [cytosol] -> (5Z,8Z,11Z)-eicosatrienoyl-CoA [cytosol] + 2 H2O [cytosol] + NADP+ [cytosol]. (No2), encoded by FADS1.
- 0.00079365 prot_Q9Y5Q0 [extracellular] + pmet_HMR_2365 [cytosol] -> (5Z,8Z,11Z)-eicosatrienoyl-CoA [cytosol] + 2 H2O [cytosol] + NADP+ [cytosol]. (No3), encoded by FADS3.

Genes: SCD, FADS2, FADS1, FADS3